S_sonnei (behzadk/ParaGEM): Amino acids and related molecules
Organism: an organism or community that the file does not name
3 reactions and 2 genes.
The model file names no subsystems; reactions are grouped by the subsystem or pathway that their identifiers have in BiGG, VMH, KEGG or MetaCyc, so a group may be only a fragment of its pathway.

1. Acetylornithine deacetylase (ACODA_1), EC 3.5.1.14, 3.5.1.16
   N2-Acetyl-L-ornithine + H2O → Acetate + L Ornithine  (cytosol)
   Genes: EFZ53614_1

2. Ornithine carbamoyltransferase (OCBT_1), EC 2.1.3.3
   Carbamoyl phosphate + L Ornithine ⇌ L-Citrulline + H+ + Phosphate  (cytosol)
   Genes: EFZ53616_1

3. O succinylhomoserine lyase  methanethiol (SHSL3), EC 4.2.99.9
   O-Succinyl-L-homoserine + Methanethiol → H+ + L-Methionine + Succinate  (cytosol)

Genes: EFZ53614_1, EFZ53616_1